Butanoate metabolism in Eubacterium rectale ATCC 33656
Subsystem of AGORA 1.03 Eubacterium rectale ATCC 33656, a genome-scale metabolic model of Eubacterium rectale ATCC 33656. It holds 6 reactions and 2 genes.

1. acyl-CoA dehydrogenase (butanoyl-CoA) (ACOAD1i)
   crotonoyl-CoA(4-) + proton + Nicotinamide adenine dinucleotide - reduced => Butanoyl-CoA + Nicotinamide adenine dinucleotide  (cytosol)
   Genes: 515619.16.peg.669

2. Butyryl-CoA:acetate CoA-transferase (BTCOAACCOAT)
   acetate + Butanoyl-CoA => Acetyl-CoA + butyrate  (cytosol)

3. Conversion of crotonoyl-CoA to butyryl-CoA by Bcd-Etf complex (BTCOADH)
   crotonoyl-CoA(4-) + Oxidized ferredoxin + 2 proton + 2 Nicotinamide adenine dinucleotide - reduced <=> Butanoyl-CoA + Reduced ferredoxin + 2 Nicotinamide adenine dinucleotide  (cytosol)

4. Ferredoxin:NAD oxidoreductase, generating a proton motive force (FDNADOX_H)
   Reduced ferredoxin [cytosol] + Nicotinamide adenine dinucleotide [cytosol] <=> Oxidized ferredoxin [cytosol] + proton [extracellular space] + Nicotinamide adenine dinucleotide - reduced [cytosol]

5. acetoacetyl-CoA reductase reversible (PHPB2i)
   Acetoacetyl-CoA + proton + Nicotinamide adenine dinucleotide phosphate - reduced => (S)-3-hydroxybutanoyl-CoA(4-) + Nicotinamide adenine dinucleotide phosphate  (cytosol)
   Genes: 515619.16.peg.668

6. (S)-3-Hydroxybutanoyl-coa[c] 3-epimerase (3HBCOAE)
   (S)-3-hydroxybutanoyl-CoA(4-) <=> (R)-3-hydroxybutanoyl-CoA(4-)  (cytosol)

Genes: 515619.16.peg.669, 515619.16.peg.668